Lactobacillus kalixensis DSM 16043 (Tjmoutinho/Lactobacillus): Pantothenate and CoA biosynthesis
Organism: Lactobacillus kalixensis DSM 16043
10 reactions and 5 genes.
The model file names no subsystems; reactions are grouped by the subsystem or pathway that their identifiers have in BiGG, VMH, KEGG or MetaCyc, so a group may be only a fragment of its pathway.

1. ATP:pantothenate 4'-phosphotransferase (rxn12510_c), EC 2.7.1.33
   ATP + PAN <=> ADP + H+ + 4-phosphopantothenate  (cytosol)
   Genes: 1423763_._3_._peg_._181 or 1423763_._3_._peg_._181

2. (R)-4'-Phosphopantothenate:L-cysteine ligase (rxn09177_c), EC 6.3.2.5
   CTP + L-Cysteine + 4-phosphopantothenate => PPi + CMP + 2 H+ + (R)-4'-Phosphopantothenoyl-L-cysteine  (cytosol)
   Genes: 1423763_._3_._peg_._254

3. ATP:pantothenate 4'-phosphotransferase (rxn03047_c), EC 2.7.1.33
   ATP + N-Pantothenoylcysteine <=> ADP + H+ + (R)-4'-Phosphopantothenoyl-L-cysteine  (cytosol)
   Genes: 1423763_._3_._peg_._181

4. N-[(R)-4'-Phosphopantothenoyl]-L-cysteine carboxy-lyase (rxn02341_c), EC 4.1.1.36
   H+ + (R)-4'-Phosphopantothenoyl-L-cysteine => CO2 + Phosphopantetheine  (cytosol)
   Genes: 1423763_._3_._peg_._254 and 1423763_._3_._peg_._254

5. ATP:pantetheine-4'-phosphate adenylyltransferase (rxn02175_c), EC 2.7.7.3
   ATP + Phosphopantetheine <=> PPi + Dephospho-CoA  (cytosol)
   Genes: 1423763_._3_._peg_._624

6. ATP:dephospho-CoA 3'-phosphotransferase (rxn00100_c), EC 2.7.1.24
   ATP + Dephospho-CoA => ADP + CoA + H+  (cytosol)
   Genes: 1423763_._3_._peg_._1318

7. ATP:pantothenate 4'-phosphotransferase (rxn02128_c), EC 2.7.1.33, 2.7.1.34
   ATP + Pantetheine <=> ADP + H+ + Phosphopantetheine  (cytosol)
   Genes: 1423763_._3_._peg_._181

8. [Acyl-carrier-protein] 4'-pantetheine-phosphohydrolase (rxn06022_c), EC 3.1.4.14
   2 H+ + Phosphopantetheine + apo-ACP => H2O + ACP  (cytosol)

9. (R)-4'-Phosphopantothenate:L-cysteine ligase (rxn12512_c), EC 6.3.2.5, 6.3.2.51
   ATP + L-Cysteine + 4-phosphopantothenate => PPi + AMP + 2 H+ + (R)-4'-Phosphopantothenoyl-L-cysteine  (cytosol)
   Genes: 1423763_._3_._peg_._254

10. 5,10-Methylenetetrahydrofolate:3-methyl-2-oxobutanoate hydroxymethyltransferase (rxn00912_c), EC 2.1.2.11
   H2O + 3-Methyl-2-oxobutanoate + 5-10-Methylenetetrahydrofolate <=> Tetrahydrofolate + 2-Dehydropantoate  (cytosol)
   Genes: 1423763_._3_._peg_._1796